Cardiolipin Biosynthesis CL(8:0/10:0/14:0/18:2(9Z,11Z)) (SMP0667146)

Organism: Rattus norvegicus
Category: Metabolite Pathway / Metabolic
Propagated by homology from SMP0226248

Summary:
Cardiolipin (CL) is an important component of the inner mitochondrial membrane where it constitutes about 20% of the total lipid composition. It is essential for the optimal function of numerous enzymes that are involved in mitochondrial energy metabolism (Wikipedia). Cardiolipin biosynthesis occurs mainly in the mitochondria, but there also exists an alternative synthesis route for CDP-diacylglycerol that takes place in the endoplasmic reticulum. This second route may supplement this pathway. All membrane-localized enzymes are coloured dark green in the image. First, dihydroxyacetone phosphate (or glycerone phosphate) from glycolysis is used by the cytosolic enzyme glycerol-3-phosphate dehydrogenase [NAD(+)] to synthesize sn-glycerol 3-phosphate. Second, the mitochondrial outer membrane enzyme glycerol-3-phosphate acyltransferase esterifies an acyl-group to the sn-1 position of sn-glycerol 3-phosphate to form 1-acyl-sn-glycerol 3-phosphate (lysophosphatidic acid or LPA). Third, the enzyme 1-acyl-sn-glycerol-3-phosphate acyltransferase converts LPA into phosphatidic acid (PA or 1,2-diacyl-sn-glycerol 3-phosphate) by esterifying an acyl-group to the sn-2 position of the glycerol backbone. PA is then transferred to the inner mitochondrial membrane to continue cardiolipin synthesis. Fourth, magnesium-dependent phosphatidate cytidylyltransferase catalyzes the conversion of PA into CDP-diacylglycerol. Fifth, CDP-diacylglycerol--glycerol-3-phosphate 3-phosphatidyltransferase synthesizes phosphatidylglycerophosphate (PGP). Sixth, phosphatidylglycerophosphatase and protein-tyrosine phosphatase dephosphorylates PGP to form phosphatidylglycerol (PG). Last, cardiolipin synthase catalyzes the synthesis of cardiolipin by transferring a phosphatidyl group from a second CDP-diacylglycerol to PG. It requires a divalent metal cation cofactor.

References:
PMID 15057822, PMID 22673903, PMID 15489334, PMID 15632090